Starch and sucrose metabolism in Lactiplantibacillus plantarum
Subsystem of Lactobacillus plantarum strain TIFN101 (Tjmoutinho/Lactobacillus), a genome-scale metabolic model of Lactiplantibacillus plantarum. It holds 8 reactions and 12 genes.
The model file names no subsystems; reactions are grouped by the subsystem or pathway that their identifiers have in BiGG, VMH, KEGG or MetaCyc, so a group may be only a fragment of its pathway.

- ATP + Glucose-1-phosphate <-> PPi + ADPglucose in the cytosol. ATP:alpha-D-glucose-1-phosphate adenylyltransferase (EC 2.7.7.27), encoded by 1590_._147_._peg_._2261 and 1590_._147_._peg_._2262.
- Phosphate + TRHL <-> D-Glucose + beta-D-Glucose 1-phosphate in the cytosol. alpha,alpha-Trehalose:orthophosphate beta-D-glucosyltransferase (EC 2.4.1.64), encoded by 1590_._147_._peg_._1307 or 1590_._147_._peg_._320.
- Phosphate + Maltose <-> D-Glucose + beta-D-Glucose 1-phosphate in the cytosol. Maltose:phosphate 1-beta-D-glucosyltransferase (EC 2.4.1.8), encoded by 1590_._147_._peg_._1307 or 1590_._147_._peg_._320.
- H2O + Trehalose 6-phosphate <-> D-Glucose + D-glucose-6-phosphate in the cytosol. alpha,alpha-Trehalose-6-phosphate phosphoglucohydrolase (EC 3.2.1.122, 3.2.1.93), encoded by 1590_._147_._peg_._772.
- H2O + Amylotriose <-> D-Glucose + Maltose in the cytosol. Maltodextrin glucosidase (maltotriose) (EC 2.4.1.8, 3.2.1.20), encoded by 1590_._147_._peg_._2053 or 1590_._147_._peg_._2056 or 1590_._147_._peg_._313.
- H2O + Maltose -> 2 D-Glucose in the cytosol. maltose glucohydrolase (EC 3.2.1.20), encoded by 1590_._147_._peg_._2053 or 1590_._147_._peg_._2056 or 1590_._147_._peg_._313.
- beta-D-Glucose 1-phosphate <-> beta-D-Glucose 6-phosphate in the cytosol. beta-D-Glucose 1-phosphate 1,6-phosphomutase (EC 5.4.2.6), encoded by (1590_._147_._peg_._2225 or 1590_._147_._peg_._2255 or 1590_._147_._peg_._3105) or (1590_._147_._peg_._2225 or 1590_._147_._peg_._2255 or 1590_._147_._peg_._3105).
- H+ + Glucose-1-phosphate + 1,3-Bisphospho-D-glycerate <-> 3-Phosphoglycerate + alpha-D-glucose-1,6-biphosphate in the cytosol. 3-phospho-D-glyceroyl-phosphate:alpha-D-glucose-1-phosphate 6-phosphotransferase (EC 2.7.1.106), encoded by 1590_._147_._peg_._1010.

Genes: 1590_._147_._peg_._2053, 1590_._147_._peg_._2056, 1590_._147_._peg_._313, 1590_._147_._peg_._2261, 1590_._147_._peg_._2262, 1590_._147_._peg_._1307, 1590_._147_._peg_._320, 1590_._147_._peg_._1010, 1590_._147_._peg_._2225, 1590_._147_._peg_._2255, 1590_._147_._peg_._3105, 1590_._147_._peg_._772